Path2Models BMID000000142557: Reactions with no subsystem
Organism: Chlamydia psittaci WC
10 reactions and 15 genes.

reaction | equation | compartment | EC | gene rule | PMID
MNXR56677_i: succinate:acceptor oxidoreductase | AH2 + fumarate(2-) <-> succinate(2-) + an oxidized electron acceptor | intracellular | 1.3.99.1 | B603_1044 or B603_1045 or B603_1046 | -
MNXR48459_i: 3-methyl-2-oxobutanoate:[dihydrolipoyllysine-residue (2-methylpropanoyl)transferase] lipoyllysine 2-oxidoreductase (decarboxylating, acceptor-2-methylpropanoylating) | H(+) + 3-methyl-2-oxobutanoate + Enzyme N6-(lipoyl)lysine <-> CO(2) + [Dihydrolipoyllysine-residue (2-methylpropanoyl)transferase] S-(2-methylpropanoyl)dihydrolipoyllysine | intracellular | 1.2.4.4 | B603_0363 | -
MNXR48658_i: (S)-3-Methyl-2-oxopentanoate:[dihydrolipoyllysine-residue (2-methylpropanoyl)transferase] lipoyllysine 2-oxidoreductase (decarboxylating, acceptor-2-methylpropanoylating) | H(+) + (S)-3-methyl-2-oxovalerate + Enzyme N6-(lipoyl)lysine <-> CO(2) + [Dihydrolipoyllysine-residue (2-methylpropanoyl)transferase] S-(2-methylbutanoyl)dihydrolipoyllysine | intracellular | 1.2.4.4 | B603_0363 | -
MNXR48460_i: 4-methyl-2-oxopentanoate:[dihydrolipoyllysine-residue (2-methylpropanoyl)transferase] lipoyllysine 2-oxidoreductase (decarboxylating, acceptor-2-methylpropanoylating) | H(+) + 4-methyl-2-oxopentanoate + Enzyme N6-(lipoyl)lysine <-> CO(2) + [Dihydrolipoyllysine-residue (2-methylpropanoyl)transferase] S-(3-methylbutanoyl)dihydrolipoyllysine | intracellular | 1.2.4.4 | B603_0363 | -
MNXR4132_i: pyruvate:NAD+ 2-oxidoreductase (CoA-acetylating) | CoA + pyruvate + NAD(+) <-> NADH(2-) + CO(2) + acetyl-CoA(4-) | intracellular | 1.2.1.-, 1.2.1.51, 1.2.4.1, 1.8.1.4, 2.3.1.12 | B603_0527 or B603_0528 or B603_0529 or B603_1007 | -
MNXR48676_i: Acetyl-CoA:carbon-dioxide ligase (ADP-forming) | acetyl-CoA(4-) + Carboxybiotin-carboxyl-carrier protein <-> malonyl-CoA(5-) + Holo-[carboxylase] | intracellular | 6.4.1.2 | B603_0381 or B603_0420 or B603_0608 or B603_0609 | -
MNXR48675_i: biotin-carboxyl-carrier-protein:carbon-dioxide ligase (ADP-forming) | ATP + bicarbonate + Holo-[carboxylase] <-> Carboxybiotin-carboxyl-carrier protein + ADP + phosphate | intracellular | 6.3.4.14 | B603_0609 or B603_0381 or B603_0420 or B603_0608 | -
MNXR595_i: 2-Oxoglutarate dehydrogenase complex | CoA + 2-oxoglutarate + NAD(+) <-> NADH(2-) + CO(2) + succinyl-CoA(5-) | intracellular | 1.2.1.52, 1.2.4.2, 1.8.1.4, 2.3.1.61 | B603_0247 or B603_0464 or B603_0465 or B603_1007 | -
MNXR48458_i: 2-oxoglutarate:[dihydrolipoyllysine-residue succinyltransferase]-lipoyllysine 2-oxidoreductase (decarboxylating, acceptor-succinylating) | 2 H(+) + 2-oxoglutarate + Enzyme N6-(lipoyl)lysine <-> CO(2) + [Dihydrolipoyllysine-residue succinyltransferase] S-succinyldihydrolipoyllysine | intracellular | 1.2.4.2 | B603_0247 or B603_0464 or B603_0465 or B603_1007 | -
BIOMASS_REACTION | glycine + L-tyrosine zwitterion + L-aspartate(1-) + L-lysinium(1+) + L-threonine zwitterion + L-isoleucine zwitterion + L-leucine zwitterion + L-valine zwitterion + L-argininium(1+) + L-asparagine zwitterion + glutamate(1-) + L-glutamine zwitterion + L-proline + L-histidine zwitterion + L-alanine zwitterion + L-serine + L-cysteine zwitterion + L-methionine zwitterion + L-phenylalanine + L-tryptophan zwitterion + AMP + GMP(3-) + CMP + UMP(2-) + dAMP + dGMP(2-) + dCMP(2-) + dTMP + glycogen + ATP -> ADP + phosphate + biomass | biomass | - | - | -